Model Exported from COBRA Toolbox (emilpaulitz/PCM): MetaCyc:ammonia assimilation cycle II
Organism: an organism or community that the file does not name
4 reactions and 4 genes.

1. Gln synthetase, EC 6.3.1.2
   Adenosine 5-triphosphate + Glutamate + Ammonia + 1.55063 prot_G01506 → Adenosine 5-diphosphate + Orthophosphate + Glutamine + H+, proton  (chloroplast)
   Genes: ATBla_1_5G35910
   Rhea 16169, 16170; KEGG R00253; MetaNetX MNXR100024

2. L-glutamate:ferredoxin oxidoreductase (transaminating), EC 1.4.7.1
   alpha-Ketoglutarate, 2-Oxoglutarate + Glutamine + 2 H+, proton + 2 Reduced ferredoxin + 0.30047 prot_G00470 → 2 Glutamate + 2 Oxidized ferredoxin  (chloroplast)
   Genes: ATBla_1_2G40390
   KEGG R00021; MetaNetX MNXR100245

3. L-glutamate:ferredoxin oxidoreductase (transaminating), EC 1.4.7.1
   alpha-Ketoglutarate, 2-Oxoglutarate + Glutamine + 2 H+, proton + 2 Reduced ferredoxin + 0.298901 prot_G01511 → 2 Glutamate + 2 Oxidized ferredoxin  (chloroplast)
   Genes: ATBla_1_5G13020
   KEGG R00021; MetaNetX MNXR100245

4. L-glutamate:ferredoxin oxidoreductase (transaminating), EC 1.4.7.1
   alpha-Ketoglutarate, 2-Oxoglutarate + Glutamine + 2 H+, proton + 2 Reduced ferredoxin + 0.40953 prot_G01282 → 2 Glutamate + 2 Oxidized ferredoxin  (chloroplast)
   Genes: ATBla_1_5G52220
   KEGG R00021; MetaNetX MNXR100245